Phenylalanine metabolism in Pseudomonas aeruginosa MRW44 1
Subsystem of AGORA2 Pseudomonas aeruginosa MRW44 1, a genome-scale metabolic model of Pseudomonas aeruginosa MRW44 1, version 2.01. It holds 21 reactions and 35 genes.
Reactions are grouped by the subsystem they have in other AGORA2 strains.

1. L-Arogenate hydro-lyase (AROH), EC 4.2.1.51
   L-Arogenate + H+ -> CO2 + H2O + L-phenylalanine  (cytoplasm)
   Genes: 1198629.3.5822_13_12.peg

2. L-Phenylalanine,tetrahydrobiopterin:oxygen oxidoreductase (PHE4MO), EC 1.14.16.1
   O2 + L-phenylalanine + 5,6,7,8-tetrahydrobiopterin -> 6,7-dihydrobiopterin + H2O + L-tyrosine  (cytoplasm)
   Genes: A542_RS0117085 or WP_003114241.1

3. Phenylalanine Transaminase (PHETA1), EC 2.6.1.1, 2.6.1.42, 2.6.1.5, 2.6.1.57, 2.6.1.58, 2.6.1.9
   2-Oxoglutarate + L-phenylalanine <-> L-glutamate + keto-phenylpyruvate  (cytoplasm)
   Genes: 1198629.3.1151_21.peg or 1198629.3.2381_21.peg or 1198629.3.2807_20.peg or 1198629.3.4407_21.peg or 1198629.3.740_17.peg or 1198629.3.761_16.peg

4. Phenylpyruvate:Oxygen Oxidoreductase (Hydroxylating, Decarboxylating) (PPOR), EC 1.13.11.27
   O2 + keto-phenylpyruvate -> 2-Hydroxyphenylacetate + CO2  (cytoplasm)
   Genes: A542_RS0128525 or WP_003106569.1 or A542_RS0117120 or A542_RS0117120 or A542_RS0128525 or WP_003106569.1

5. L-Phenylalanine, Tetrahydrobiopterin:Oxygen Oxidoreductase (4-Hydroxylating) (PHETHPTOX2)
   O2 + L-phenylalanine + 5,6,7,8-tetrahydrobiopterin -> 4a-hydroxytetrahydrobiopterin + L-tyrosine  (cytoplasm)
   Genes: A542_RS0117085 or WP_003114241.1

6. L-Phenylalanine Carboxy-Lyase (PHYCBOXL), EC 4.1.1.28, 4.1.1.53
   H+ + L-phenylalanine -> CO2 + 2-phenylethanamine  (cytoplasm)
   Genes: A542_RS0110540 or WP_003113850.1

7. L-Phenylalanine ammonia-lyase (PhAL)
   L-phenylalanine <-> trans-Cinnamate + Ammonium  (cytoplasm)
   Genes: A542_RS0101545 or A542_RS0101520 or WP_003114461.1

8. 3-deoxy-D-arabino-heptulosonate 7-phosphate synthetase (DDPA), EC 4.1.2.15
   D-Erythrose 4-phosphate + H2O + Phosphoenolpyruvate -> 2-Dehydro-3-deoxy-D-arabino-heptonate 7-phosphate + phosphate  (cytoplasm)
   Genes: unknown gene and A542_RS0105325 and (A542_RS0104815 or A542_RS0112310)

9. 3-dehydroquinate synthase (DHQS), EC 4.2.3.4
   2-Dehydro-3-deoxy-D-arabino-heptonate 7-phosphate -> 3-Dehydroquinate + phosphate  (cytoplasm)
   Genes: WP_003114574.1 or A542_RS0101250

10. 3-dehydroquinate dehydratase, irreversible (DHQTi), EC 4.2.1.10
   3-Dehydroquinate -> 3-Dehydroshikimate + H2O  (cytoplasm)
   Genes: A542_RS0100270 or A542_RS0128510

11. shikimate dehydrogenase (SHK3Dr), EC 1.1.1.25
   3-Dehydroshikimate + H+ + NADPH <-> NADP+ + Shikimate  (cytoplasm)
   Genes: A542_RS0119135 or A542_RS0128515 or WP_003112680.1 or WP_003111201.1

12. shikimate kinase (SHKK), EC 2.7.1.71
   ATP + Shikimate -> ADP + H+ + Shikimate 5-phosphate  (cytoplasm)
   Genes: 1198629.3.258_1.peg

13. 3-phosphoshikimate 1-carboxyvinyltransferase (PSCVT), EC 2.5.1.19
   Phosphoenolpyruvate + Shikimate 5-phosphate <-> 5-O-(1-Carboxyvinyl)-3-phosphoshikimate + phosphate  (cytoplasm)
   Genes: 1198629.3.741_23.peg

14. chorismate synthase (CHORS), EC 4.2.3.5
   5-O-(1-Carboxyvinyl)-3-phosphoshikimate -> chorismate + phosphate  (cytoplasm)
   Genes: 1198629.3.2408.peg

15. chorismate mutase (CHORM), EC 5.4.99.5
   chorismate -> Prephenate  (cytoplasm)
   Genes: 1198629.3.739_10_13.peg

16. L-arogenate:2-oxoglutarate aminotransferase (LARGNAT), EC 2.6.1.57
   L-Arogenate + Oxaloacetate <-> L-aspartate + Prephenate  (cytoplasm)
   Genes: 1198629.3.1151_21.peg or 1198629.3.2381_21.peg or 1198629.3.2807_20.peg or 1198629.3.4407_21.peg or 1198629.3.740_17.peg or 1198629.3.761_16.peg

17. prephenate dehydratase (PPNDH), EC 4.2.1.51
   H+ + Prephenate -> CO2 + H2O + keto-phenylpyruvate  (cytoplasm)
   Genes: 1198629.3.5822_13_12.peg or 1198629.3.739_10_13.peg

18. 3,4-dihydroxy-L-phenylalanine:oxygen oxidoreductase (deaminating) (DHLPHEOR)
   2 L-dopa <-> 2 3-(4-hydroxyphenyl)pyruvate + 2 Ammonium  (cytoplasm)
   Genes: WP_023980764.1

19. 2-hydroxy-6-ketonona-2,4-dienedioic acid hydrolase (HKNDDH), EC 3.7.1.-
   H2O + 2-Hydroxy-6-oxonona-2,4-diene-1,9-dioate -> H+ + 2-Oxopent-4-enoate + Succinate  (cytoplasm)
   Genes: A542_RS0105020

20. 2-hydroxy-6-ketononotrienedioate hydrolase (HKNTDH), EC 3.7.1.14
   H2O + 2-hydroxy-6-ketononatrienedioate -> Fumarate + H+ + 2-Oxopent-4-enoate  (cytoplasm)
   Genes: A542_RS0105020

21. Phenylacetaldehyde:NAD+ Oxidoreductase Phenylalanine Metabolism Styrene Degradation (r0545), EC 1.2.1.5
   H2O + NAD+ + phenylacetaldehyde -> 2 H+ + NADH + phenylacetate  (cytoplasm)
   Genes: A542_RS0122145